Organism: Mus musculus
Category: Metabolic
Propagated by homology from PW039211

Description
A triglyceride (TG, triacylglycerol, TAG, or triacylglyceride) is an ester derived from glycerol and three fatty acids. Triglycerides are the main constituents of body fat in humans and other animals, as well as vegetable fat. They are also present in the blood to enable the bidirectional transference of adipose fat and blood glucose from the liver, and are a major component of human skin oils. (Wikipedia) De novo biosynthesis of triglycerides is also known as the phosphatidic acid pathway, and it is mainly associated with the liver and adipose tissue. All membrane-localized enzymes are coloured dark green in the image. First, dihydroxyacetone phosphate (or glycerone phosphate) from glycolysis is used by the cytosolic enzyme glycerol-3-phosphate dehydrogenase [NAD(+)] to synthesize sn-glycerol 3-phosphate. Second, the mitochondrial outer membrane enzyme glycerol-3-phosphate acyltransferase esterifies an acyl-group to the sn-1 position of sn-glycerol 3-phosphate to form 1-acyl-sn-glycerol 3-phosphate (lysophosphatidic acid or LPA). The next three steps are localized to the endoplasmic reticulum membrane. The enzyme 1-acyl-sn-glycerol-3-phosphate acyltransferase converts LPA into phosphatidic acid (1,2-diacyl-sn-glycerol 3-phosphate) by esterifying an acyl-group to the sn-2 position of the glycerol backbone. Next, magnesium-dependent phosphatidate phosphatase catalyzes the conversion of phosphatidic acid into diacylglycerol. Last, the enzyme diacylglycerol O-acyltransferase synthesizes triacylglycerol from diacylglycerol and a fatty acyl-CoA.

Proteins
Glycerol-3-phosphate dehydrogenase [NAD(+)], cytoplasmic (Gpd1, P13707)

Metabolites
Anteisoheneicosanoyl-CoA; Anteisoheptadecanoyl-CoA; Coenzyme A; DG(a-21:0/a-17:0/0:0); Dihydroxyacetone phosphate; Glycerol 3-phosphate; Hydrogen Ion; LysoPA(a-21:0/0:0); NAD; NADH; Nonadecanoyl-CoA; PA(a-21:0/a-17:0); Phosphate; TG(a-21:0/a-17:0/19:0); Water

Reactions among these elements
1. Dihydroxyacetone phosphate + NADH => Glycerol 3-phosphate + NAD; catalyst: Glycerol-3-phosphate dehydrogenase [NAD(+)], cytoplasmic (Gpd1)
2. Anteisoheneicosanoyl-CoA + Glycerol 3-phosphate => Coenzyme A + LysoPA(a-21:0/0:0); catalyst: Glycerol-3-phosphate acyltransferase (Gpam)
3. LysoPA(a-21:0/0:0) + Anteisoheptadecanoyl-CoA => Coenzyme A + PA(a-21:0/a-17:0); catalyst: 1-Acyl-sn-glycerol-3-phosphate acyltransferase (Agpat2)
4. PA(a-21:0/a-17:0) + Water => DG(a-21:0/a-17:0/0:0) + Phosphate; catalyst: Phosphatidate phosphatase (Lpin1)
5. DG(a-21:0/a-17:0/0:0) + Nonadecanoyl-CoA => TG(a-21:0/a-17:0/19:0) + Coenzyme A; catalyst: Diacylglycerol O-acyltransferase

Pathway: De Novo Triacylglycerol Biosynthesis TG(a-21:0/a-17:0/19:0) (PW148094)